bin_041 (David-Lee86/min-com-choc): [2Fe-2S] iron-sulfur cluster biosynthesis
Organism: an organism or community that the file does not name
10 reactions and 3 genes.

- L-cysteine + a [cysteine desulfurase]-S-sulfanyl-[disordered-form scaffold protein] complex → L-alanine + an S-sulfanyl-[cysteine desulfurase]-S-sulfanyl-[disordered-form scaffold protein] complex in the cytosol. RXN-14385, encoded by (bin_041_contig603_3965_4774_+) or (bin_041_contig48_30_941_+) or (bin_041_contig603_4699_5109_+).
- an S-sulfanyl-[cysteine desulfurase]-S-sulfanyl-[disordered-form scaffold protein] complex → a [cysteine desulfurase]-(S-sulfanyl)2-[disordered-form scaffold protein] complex in the cytosol. RXN-14386, no gene assigned.
- a [cysteine desulfurase]-(S-sulfanyl)2-[disordered-form scaffold protein] complex + 2 Fe3+ → a [cysteine desulfurase]-[scaffold protein-(2Fe-2S)] complex in the cytosol. RXN-14387, no gene assigned.
- a [cysteine desulfurase]-[scaffold protein-(2Fe-2S)] complex + an [Fe-S cluster biosynthesis co-chaperone] → a [co-chaperone]-[scaffold protein-(2Fe-2S)] complex + an [L-cysteine desulfurase] in the cytosol. RXN-14388, no gene assigned.
- a [co-chaperone]-[scaffold protein-(2Fe-2S)] complex + an [Fe-S cluster biosynthesis chaperone]-ATP → a [chaperone-ATP]-[co-chaperone]-[scaffold protein-(2Fe-2S)] complex in the cytosol. RXN-14389, no gene assigned.
- a [chaperone-ATP]-[co-chaperone]-[scaffold protein-(2Fe-2S)] complex + an apo-iron-sulfur protein → a [chaperone-ADP]-[disordered-form scaffold protein] complex + an [Fe-S cluster biosynthesis co-chaperone] + an [2Fe-2S] cluster protein + phosphate in the cytosol. RXN-14390, no gene assigned.
- a [chaperone-ADP]-[disordered-form scaffold protein] complex + ATP → an [Fe-S cluster biosynthesis chaperone]-ATP + a [disordered-form [Fe-S] cluster scaffold protein] + ADP in the cytosol. RXN-14391, no gene assigned.
- an S-sulfanyl-[L-cysteine desulfurase] + a [disordered-form [Fe-S] cluster scaffold protein] → an S-sulfanyl-[cysteine desulfurase]-[disordered-form scaffold protein] complex in the cytosol. RXN-14381, no gene assigned.
- an S-sulfanyl-[cysteine desulfurase]-[disordered-form scaffold protein] complex → a [cysteine desulfurase]-S-sulfanyl-[disordered-form scaffold protein] complex in the cytosol. RXN-14384, no gene assigned.
- L-cysteine + an [L-cysteine desulfurase] → L-alanine + an S-sulfanyl-[L-cysteine desulfurase] in the cytosol. IscS, encoded by (bin_041_contig603_3965_4774_+) or (bin_041_contig48_30_941_+) or (bin_041_contig603_4699_5109_+).

Genes: bin_041_contig603_3965_4774_+, bin_041_contig48_30_941_+, bin_041_contig603_4699_5109_+